One subsystem of Post-synaptic neuron GSMM (SchroederLabWSU/ecMMU1868-TPS), a genome-scale metabolic model of Mus musculus: 8 reactions and 5 genes.

1. HMR 7255
   Dehydrodolichol Diphosphate, Human Liver Homolog + 10 H+ + 10 NADH + 0.910841 prot_standard -> Dolichol Diphosphate, Human Liver Homolog + 10 NAD+  (cytoplasm)

2. Dolichyl-Diphosphate Phosphohydrolase
   0.1 Dolichol Diphosphate, Human Liver Homolog + H2O + 0.285989 prot_F6QGX7 -> 0.1 Dolichyl Phosphate + H+ + Orthophosphate  (cytoplasm)
   Genes: Dolpp1

3. UDPglucose:Dolichyl-Phosphate Beta-D-Glucosyltransferase
   0.1 Dolichyl Phosphate [endoplasmic_reticulum] + 48.1746 prot_D6RCG2 [cytoplasm] + Uridine-5'-Diphosphate-Glucose [endoplasmic_reticulum] -> 0.1 Dolichyl Beta-D-Glucosyl Phosphate, Human Liver Homolog [endoplasmic_reticulum] + Uridine Diphosphate [endoplasmic_reticulum]
   Genes: Alg5

4. Alpha-1, 6-Mannosyl-Glycoprotein 4-Beta-N-Acetylglucosaminyltransferase
   (GlcNAc)6 (Man)3 (Asn)1 [Golgi] + 9.22223 prot_Q9D306 [cytoplasm] + Uridine-5'-Diphosphate-N-Acetyl-Alpha-D-Glucosamine [Golgi] -> (GlcNAc)7 (Man)3 (Asn)1 [Golgi] + H+ [Golgi] + Uridine Diphosphate [Golgi]
   Genes: Mgat4c

5. (2E, 6E)-Farnesyl Diphosphate Synthase
   Diphosphate + 57.5967 prot_A0A1Y7VJZ1 + Trans,Trans,Cis-Geranylgeranyl Diphosphate -> Dimethylallyl Diphosphate + Farnesyl Diphosphate  (cytoplasm)
   Genes: Ggps1

6. (2E, 6E)-Farnesyl Diphosphate Synthase (reversible)
   Dimethylallyl Diphosphate + Farnesyl Diphosphate + 12.0629 prot_A0A1Y7VJZ1 -> Diphosphate + Trans,Trans,Cis-Geranylgeranyl Diphosphate  (cytoplasm)
   Genes: Ggps1

7. (2E, 6E)-Farnesyl Diphosphate Synthase
   Diphosphate + 90.6863 prot_A0A0G2JDJ5 + Trans,Trans,Cis-Geranylgeranyl Diphosphate -> Dimethylallyl Diphosphate + Farnesyl Diphosphate  (cytoplasm)
   Genes: Fdps

8. (2E, 6E)-Farnesyl Diphosphate Synthase (reversible)
   Dimethylallyl Diphosphate + Farnesyl Diphosphate + 14.5936 prot_A0A0G2JDJ5 -> Diphosphate + Trans,Trans,Cis-Geranylgeranyl Diphosphate  (cytoplasm)
   Genes: Fdps

Subsystem: N-glycan metabolism